Cardiolipin Biosynthesis CL(10:0(3-OH)/16:1(9Z)/10:0(3-OH)/16:1(9Z)) (SMP0676398)

Organism: Thermus thermophilus (strain ATCC 27634 / DSM 579 / HB8)
Category: Metabolite Pathway / Metabolic
Propagated by homology from SMP0641356

Summary
Phospholipids are membrane components in E. coli. The major phospholipids of E. coli are phosphatidylethanolamine, phosphatidylglycerol, and cardiolipin. All phospholipids contain sn-glycerol-3-phosphate esterified with fatty acids at the sn-1 and sn-2 positions. The reaction starts from a glycerone phosphate (dihydroxyacetone phosphate) produced in glycolysis. The glycerone phosphate is transformed into an sn-glycerol 3-phosphate (glycerol 3 phosphate) by NADPH-driven glycerol-3-phosphate dehydrogenase. sn-Glycerol 3-phosphate is transformed to a 1-acyl-sn-glycerol 3-phosphate (lysophosphatidic acid). This can be achieved by an sn-glycerol-3-phosphate acyltransferase that interacts either with a long-chain acyl-CoA or with an acyl-[acp]. The 1-acyl-sn-glycerol 3-phosphate is transformed into a 1,2-diacyl-sn-glycerol 3-phosphate (phosphatidic acid) through a 1-acylglycerol-3-phosphate O-acyltransferase. This compound is then converted into a CPD-diacylglycerol through a CTP phosphatidate cytididyltransferase. CPD-diacylglycerol can be transformed either into an L-1-phosphatidylserine or an L-1-phosphatidylglycerol-phosphate through a phosphatidylserine synthase or a phosphatidylglycerophosphate synthase, respectively. The L-1-phosphatidylserine transforms into L-1-phosphatidylethanolamine through a phosphatidylserine decarboxylase. On the other hand, L-1-phosphatidylglycerol-phosphate gets transformed into an L-1-phosphatidyl-glycerol through a phosphatidylglycerophosphatase. These 2 products combine to produce a cardiolipin and an ethanolamine. The L-1 phosphatidyl-glycerol can also interact with cardiolipin synthase resulting in a glycerol and a cardiolipin.